One subsystem of Gut microbiome atlas model msp_0265, a genome-scale metabolic model of Faecalibacterium prausnitzii 7 (metagenomic species pangenome msp_0265): 8 reactions.
The model file names no subsystems; reactions are grouped by the subsystem or pathway that their identifiers have in BiGG, VMH, KEGG or MetaCyc, so a group may be only a fragment of its pathway.

1. Oxalosuccinate:NADP+ oxidoreductase (decarboxylating), EC 1.1.1.42
   H+ + Oxalosuccinate -> CO2 + 2-Oxoglutarate  (cytosol)

2. Pyruvate:carbon-dioxide ligase (ADP-forming), EC 6.4.1.1
   ATP + Pyruvate + H2CO3 <-> ADP + Phosphate + Oxaloacetate + H+  (cytosol)

3. Citrate oxaloacetate-lyase ((pro-3S)-CH2COO- -> acetyl-CoA), EC 2.3.3.1, 2.3.3.3, 4.1.3.7
   H2O + Acetyl-CoA + Oxaloacetate -> CoA + H+ + Citrate  (cytosol)

4. citrate hydro-lyase, EC 4.2.1.3, 4.2.1.4
   Citrate <-> H2O + cis-Aconitate  (cytosol)

5. isocitrate hydro-lyase, EC 4.2.1.3
   Isocitrate <-> H2O + cis-Aconitate  (cytosol)

6. (S)-Malate hydro-lyase, EC 4.2.1.2
   L-Malate <-> H2O + Fumarate  (cytosol)

7. Succinate:ubiquinone oxidoreductase, EC 1.3.5.1
   Succinate + Q <-> Fumarate + QH2  (cytosol)

8. Isocitrate:NADP+ oxidoreductase (decarboxylating), EC 1.1.1.42
   NADPH + H+ + Oxalosuccinate -> NADP + Isocitrate  (cytosol)

Subsystem: Citrate cycle (TCA cycle)